Cardiolipin Biosynthesis CL(i-12:0/18:2(9Z,11Z)/i-22:0/i-21:0) (SMP0049425, PW050333)

Organism: Homo sapiens
Category: Disease

Description:
Cardiolipin (CL) is an important component of the inner mitochondrial membrane where it constitutes about 20% of the total lipid composition. It is essential for the optimal function of numerous enzymes that are involved in mitochondrial energy metabolism. (Wikipedia) Cardiolipin biosynthesis occurs mainly in the mitochondria, but there also exists an alternative synthesis route for CDP-diacylglycerol that takes place in the endoplasmic reticulum. This second route may supplement this pathway. All membrane-localized enzymes are coloured dark green in the image. First, dihydroxyacetone phosphate (or glycerone phosphate) from glycolysis is used by the cytosolic enzyme glycerol-3-phosphate dehydrogenase [NAD(+)] to synthesize sn-glycerol 3-phosphate. Second, the mitochondrial outer membrane enzyme glycerol-3-phosphate acyltransferase esterifies an acyl-group to the sn-1 position of sn-glycerol 3-phosphate to form 1-acyl-sn-glycerol 3-phosphate (lysophosphatidic acid or LPA). Third, the enzyme 1-acyl-sn-glycerol-3-phosphate acyltransferase converts LPA into phosphatidic acid (PA or 1,2-diacyl-sn-glycerol 3-phosphate) by esterifying an acyl-group to the sn-2 position of the glycerol backbone. PA is then transferred to the inner mitochondrial membrane to continue cardiolipin synthesis. Fourth, magnesium-dependent phosphatidate cytidylyltransferase catalyzes the conversion of PA into CDP-diacylglycerol. Fifth, CDP-diacylglycerol--glycerol-3-phosphate 3-phosphatidyltransferase synthesizes phosphatidylglycerophosphate (PGP). Sixth, phosphatidylglycerophosphatase and protein-tyrosine phosphatase dephosphorylates PGP to form phosphatidylglycerol (PG). Last, cardiolipin synthase catalyzes the synthesis of cardiolipin by transferring a phosphatidyl group from a second CDP-diacylglycerol to PG. It requires a divalent metal cation cofactor. Newly synthesized cardiolipins undergo remodeling, a process carried out by the enzyme tafazzin. A mutated tafazzin gene disrupts this post-synthetic remodeling and causes Barth syndrome (BTHS), an X-linked human disease (PMID: 16973164). BTHS patients seem to lack acyl specificity and consequently, many potential cardiolipin species can exist (PMID: 16226238).

Steps:
1. NADH + Dihydroxyacetone phosphate + Hydrogen Ion => NAD + Glycerol 3-phosphate; catalysed by Glycerol-3-phosphate dehydrogenase [NAD(+)], cytoplasmic (GPD1)
2. Isododecanoyl-CoA + Glycerol 3-phosphate => Coenzyme A + LPA(i-12:0/0:0); catalysed by Glycerol-3-phosphate acyltransferase 1, mitochondrial (GPAM)
3. LPA(i-12:0/0:0) + (9Z,11Z)-Octadecadienoyl-CoA => Coenzyme A + PA(i-12:0/18:2(9Z,11Z)); catalysed by 1-acyl-sn-glycerol-3-phosphate acyltransferase epsilon (AGPAT5)
4. Cytidine triphosphate + PA(i-12:0/18:2(9Z,11Z)) => CDP-DG(i-12:0/18:2(9Z,11Z)) + Pyrophosphate; catalysed by Phosphatidate cytidylyltransferase 2 (CDS2); EC 2.7.7.41
5. CDP-DG(i-12:0/18:2(9Z,11Z)) + Glycerol 3-phosphate => Cytidine monophosphate + PGP(i-12:0/18:2(9Z,11Z)); catalysed by CDP-diacylglycerol--glycerol-3-phosphate 3-phosphatidyltransferase, mitochondrial (PGS1); EC 2.7.8.5
6. PGP(i-12:0/18:2(9Z,11Z)) + Water => PG(i-12:0/18:2(9Z,11Z)) + Phosphate; catalysed by Phosphatidylglycerophosphatase and protein-tyrosine phosphatase 1 (PTPMT1)
7. PG(i-12:0/18:2(9Z,11Z)) + CDP-DG(i-22:0/i-21:0) => Cytidine monophosphate + CL(i-12:0/18:2(9Z,11Z)/i-22:0/i-21:0); catalysed by Cardiolipin synthase (CRLS1)

Linked pathways:
Glycolysis via Dihydroxyacetone phosphate

Proteins:
Phosphatidate cytidylyltransferase 2 (CDS2, O95674); Cardiolipin synthase (CRLS1, Q9UJA2); CDP-diacylglycerol--glycerol-3-phosphate 3-phosphatidyltransferase, mitochondrial (PGS1, Q32NB8); Glycerol-3-phosphate acyltransferase 1, mitochondrial (GPAM, Q9HCL2); Glycerol-3-phosphate dehydrogenase [NAD(+)], cytoplasmic (GPD1, P21695); Phosphatidylglycerophosphatase and protein-tyrosine phosphatase 1 (PTPMT1, Q8WUK0); 1-acyl-sn-glycerol-3-phosphate acyltransferase epsilon (AGPAT5, Q9NUQ2)

Metabolites:
(9Z,11Z)-Octadecadienoyl-CoA; CDP-DG(i-12:0/18:2(9Z,11Z)); CDP-DG(i-22:0/i-21:0); CL(i-12:0/18:2(9Z,11Z)/i-22:0/i-21:0); Coenzyme A; Cytidine monophosphate; Cytidine triphosphate; Dihydroxyacetone phosphate; Glycerol 3-phosphate; Hydrogen Ion; Isododecanoyl-CoA; LPA(i-12:0/0:0); NAD; NADH; PA(i-12:0/18:2(9Z,11Z)); PG(i-12:0/18:2(9Z,11Z)); PGP(i-12:0/18:2(9Z,11Z)); Phosphate; Pyrophosphate; Water

References:
PMID 16678169, PMID 21173190, PMID 22409430, PMID 18238778, PMID 16460752, PMID 24549054, PMID 7772607, PMID 14702039, PMID 17974005